SRR9206047.asm1 (Gibbons-Lab/2021_microbiome_course_data): Lipid Metabolism
Organism: an organism or community that the file does not name
11 reactions and 7 genes.
The model file names no subsystems; reactions are grouped by the subsystem or pathway that their identifiers have in BiGG, VMH, KEGG or MetaCyc, so a group may be only a fragment of its pathway.

1. 3-Methyl-2-oxopentanoate:lipoamide oxidoreductase(decarboxylating and acceptor-2-methylpropanoylating) (3M2OPLOXRD), EC 1.2.4.4
   (S)-3-Methyl-2-oxopentanoate + H+ + Lipoamide => S-(2-Methylbutanoyl)-dihydrolipoamide + CO2  (cytosol)
   Genes: k141_33_30

2. S-2-methylbutanoyl-CoA enzyme N6-dihydrolipoyllysine (BKDC1)
   S-(2-Methylbutanoyl)-dihydrolipoamide + CoA <=> 2-Methylbutanoyl-CoA + Dihydrolipoamide  (cytosol)
   Genes: k141_33_29

3. 2-methylpropanoyl-CoA enzyme N6-dihydrolipoyllysine (AT_MBD2)
   Dihydrolipoamide + Isobutyryl-CoA <=> S-(2-Methylpropanoyl)-dihydrolipoamide + CoA + H+  (cytosol)
   Genes: k141_33_29

4. Alkaline phosphatase (ALKP_1)
   Dihydroxyacetone phosphate + H2O => Dihydroxyacetone + Phosphate  (cytosol)
   Genes: k141_168_44

5. BKDA2
   3-Methyl-2-oxobutanoate + Lipoamide => S-(2-Methylpropanoyl)-dihydrolipoamide + CO2  (cytosol)
   Genes: k141_33_30

6. Glycerate kinase (GLYCK_1)
   ATP + (R)-Glycerate => 3-Phospho-D-glycerate + ADP + H+  (cytosol)
   Genes: k141_68_73

7. Glycerophosphodiester phosphodiesterase (Glycerophosphocholine) (GPDDA1_1)
   Sn-Glycero-3-phosphocholine + H2O => Choline + Glycerol 3-phosphate + H+  (extracellular space)
   Genes: k141_120_157 or k141_123_55

8. Glycerophosphodiester phosphodiesterase (Glycerophosphoethanolamine) (GPDDA2_1)
   Glycerophosphoglycerol + H2O => Glycerol 3-phosphate + Glycerol + H+  (extracellular space)
   Genes: k141_120_157 or k141_123_55

9. Glycerophosphodiester phosphodiesterase (Glycerophosphoserine) (GPDDA3_1)
   Glycerophosphoserine + H2O => Glycerol 3-phosphate + H+ + L-Serine  (extracellular space)
   Genes: k141_120_157 or k141_123_55

10. Glycerophosphodiester phosphodiesterase (Glycerophosphoglycerol) (GPDDA4_1)
   Glycerophosphoglycerol [extracellular space] + H2O [cytosol] => Glycerol 3-phosphate [cytosol] + Glycerol [cytosol] + H+ [cytosol]
   Genes: k141_120_157 or k141_123_55

11. NAD diphosphatase, peroxisomal (NADDPp_1)
   H2O + NAD+ <=> AMP + NMN + 2 H+  (cytosol)
   Genes: k141_74_122